Pathway: Biosynthesis of unsaturated fatty acids - Escherichia coli B C3029
KEGG pathway ecob01040
Organism: Escherichia coli B C3029 (Prokaryotes > Bacteria > Enterobacteria > Escherichia)
Genes are placed on KEGG's reference pathway by orthology. The organism may not use every step.
Class: Metabolism > Lipid metabolism

[Reactions]
* Palmitoyl-CoA => Hexadecanoic acid. Palmitoyl-CoA + H2O <=> CoA + Hexadecanoic acid (R01274, EC 3.1.2.2, 3.1.2.20, 3.1.2.-). Catalysed by acyl-CoA thioesterase I: C3029_06080; acyl-CoA thioesterase II: C3029_05865; acyl-CoA thioesterase: C3029_10670.

[Compounds on the reference map, across all species]
Palmitoyl-CoA; Arachidonate; Hexadecanoic acid; Stearoyl-CoA; Oleoyl-CoA; (9Z)-Octadecenoic acid; Oleoyl-[acyl-carrier protein]; Octadecanoic acid; Linoleate; Eicosanoyl-CoA; Linoleoyl-CoA; Arachidonyl-CoA; gamma-Linolenoyl-CoA; Dihomo-gamma-linolenate; 8,11,14-Eicosatrienoyl-CoA; Octadecanoyl-[acyl-carrier protein]; Hexadecanoyl-[acp]; Icosanoic acid; (6Z,9Z,12Z)-Octadecatrienoic acid; (9Z,12Z,15Z)-Octadecatrienoic acid; (5Z,8Z,11Z,14Z,17Z)-Icosapentaenoic acid; (4Z,7Z,10Z,13Z,16Z,19Z)-Docosahexaenoic acid; Docosanoic acid; Erucic acid; Tetracosanoic acid; (15Z)-Tetracosenoic acid; Linoleoyl-[acyl-carrier protein]; alpha-Linolenoyl-ACP; (9Z,12Z,15Z)-Octadecatrienoyl-CoA; (6Z,9Z,12Z,15Z)-Octadecatetraenoyl-CoA; (8Z,11Z,14Z,17Z)-Icosatetraenoyl-CoA; (5Z,8Z,11Z,14Z,17Z)-Icosapentaenoyl-CoA; (7Z,10Z,13Z,16Z,19Z)-Docosapentaenoyl-CoA; (9Z,12Z,15Z,18Z,21Z)-Tetracosapentaenoyl-CoA; (6Z,9Z,12Z,15Z,18Z,21Z)-Tetracosahexaenoyl-CoA; (4Z,7Z,10Z,13Z,16Z,19Z)-Docosahexaenoyl-CoA; (7Z,10Z,13Z,16Z)-Docosatetraenoyl-CoA; (9Z,12Z,15Z,18Z)-Tetracosatetraenoyl-CoA; (6Z,9Z,12Z,15Z,18Z)-Tetracosapentaenoyl-CoA; (4Z,7Z,10Z,13Z,16Z)-Docosapentaenoyl-CoA; (11Z,14Z,17Z)-Icosatrienoyl-CoA; (11Z,14Z)-Icosadienoyl-CoA; (7Z,10Z,13Z,16Z,19Z)-Docosapentaenoic acid; Icosatrienoic acid; Icosadienoic acid; Icosenoic acid; Adrenic acid; Docosanoyl-CoA; Tetracosanoyl-CoA; Icosenoyl-CoA; Docosenoyl-CoA; Tetracosenoyl-CoA; (13Z,16Z)-Docosadienoic acid; (13Z,16Z)-Docosadienoyl-CoA; Ximenoyl-CoA; Palmitoleoyl-CoA; Cerotoyl-CoA; Montanoyl-CoA; (6Z,9Z)-Octadecadienoyl-CoA; (8Z,11Z)-Icosadienoyl-CoA; (5Z,8Z,11Z)-Icosatrienoyl-CoA; (7Z,10Z,13Z)-Docosatrienoyl-CoA; Sapienoyl-CoA; cis-Vaccenoyl-CoA; Paullinoyl-CoA; (11Z,14Z,17Z,20Z,23Z)-Hexacosapentaenoyl-CoA; (13Z,16Z,19Z,22Z,25Z)-Octacosapentaenoyl-CoA; (8Z,11Z,14Z,17Z,20Z,23Z)-Hexacosahexaenoyl-CoA; (10Z,13Z,16Z,19Z,22Z,25Z)-Octacosahexaenoyl-CoA; (11Z,14Z,17Z,20Z)-Hexacosatetraenoyl-CoA; (13Z,16Z,19Z,22Z)-Octacosatetraenoyl-CoA; (8Z,11Z,14Z,17Z,20Z)-Hexacosapentaenoyl-CoA; (10Z,13Z,16Z,19Z,22Z)-Octacosapentaenoyl-CoA; (6Z,9Z)-Hexadecadienoyl-CoA
